glutathioneredoxreactionsI in Zea mays
Subsystem of PlantCoreMetabolism v1.3.0 (cropsinsilico/tissue-specific-FBA-models), a genome-scale metabolic model of Zea mays. It holds 3 reactions and 12 genes.

reaction | equation | compartment | EC | gene rule | PMID
GLUTATHIONE-REDUCT-NADPH-RXN:Glutathione reductase (NADPH) | NADPH + 0.09 OXIDIZED-GLUTATHIONE + 1.09 H+ + 0.91 OXIDIZED-GLUTATHIONE => 2 GSH + NADP | mitochondrion | 1.8.1.7 | Zm00001d027769 or Zm00001d016478 or Zm00001d018454 or Zm00001d023872 or Zm00001d006437 or Zm00001d025657 | -
GLUTATHIONE-PEROXIDASE-RXN:NIL | 2 GSH + HYDROGEN-PEROXIDE => 0.09 OXIDIZED-GLUTATHIONE + 0.91 OXIDIZED-GLUTATHIONE + 0.09 H+ + 2 H2O | plastid | 1.11.1.9 | Zm00001d002704 or Zm00001d029085 or Zm00001d047448 or Zm00001d029089 or Zm00001d026154 or Zm00001d051392 | -
GLUTATHIONE-REDUCT-NADPH-RXN:Glutathione reductase (NADPH) | 1.09 H+ + 0.91 OXIDIZED-GLUTATHIONE + 0.09 OXIDIZED-GLUTATHIONE + NADPH => NADP + 2 GSH | plastid | 1.8.1.7 | Zm00001d027769 or Zm00001d016478 or Zm00001d018454 or Zm00001d023872 or Zm00001d006437 or Zm00001d025657 | -